Cardiolipin Biosynthesis CL(18:2(9Z,12Z)/22:5(7Z,10Z,13Z,16Z,19Z)/18:2(9Z,12Z)/16:0) (SMP0218732)

Organism: Homo sapiens
Category: Metabolic

Description:
Cardiolipin (CL) is an important component of the inner mitochondrial membrane where it constitutes about 20% of the total lipid composition. It is essential for the optimal function of numerous enzymes that are involved in mitochondrial energy metabolism (Wikipedia). Cardiolipin biosynthesis occurs mainly in the mitochondria, but there also exists an alternative synthesis route for CDP-diacylglycerol that takes place in the endoplasmic reticulum. This second route may supplement this pathway. All membrane-localized enzymes are coloured dark green in the image. First, dihydroxyacetone phosphate (or glycerone phosphate) from glycolysis is used by the cytosolic enzyme glycerol-3-phosphate dehydrogenase [NAD(+)] to synthesize sn-glycerol 3-phosphate. Second, the mitochondrial outer membrane enzyme glycerol-3-phosphate acyltransferase esterifies an acyl-group to the sn-1 position of sn-glycerol 3-phosphate to form 1-acyl-sn-glycerol 3-phosphate (lysophosphatidic acid or LPA). Third, the enzyme 1-acyl-sn-glycerol-3-phosphate acyltransferase converts LPA into phosphatidic acid (PA or 1,2-diacyl-sn-glycerol 3-phosphate) by esterifying an acyl-group to the sn-2 position of the glycerol backbone. PA is then transferred to the inner mitochondrial membrane to continue cardiolipin synthesis. Fourth, magnesium-dependent phosphatidate cytidylyltransferase catalyzes the conversion of PA into CDP-diacylglycerol. Fifth, CDP-diacylglycerol--glycerol-3-phosphate 3-phosphatidyltransferase synthesizes phosphatidylglycerophosphate (PGP). Sixth, phosphatidylglycerophosphatase and protein-tyrosine phosphatase dephosphorylates PGP to form phosphatidylglycerol (PG). Last, cardiolipin synthase catalyzes the synthesis of cardiolipin by transferring a phosphatidyl group from a second CDP-diacylglycerol to PG. It requires a divalent metal cation cofactor.

References:
PMID 16678169, PMID 21173190, PMID 22409430, PMID 18238778, PMID 16460752, PMID 24549054, PMID 7772607, PMID 14702039, PMID 17974005